# Cardiolipin Biosynthesis CL(10:0/15:1(9Z)/16:0/25:1(9Z)) (SMP0004270, PW005068)

Organism: Saccharomyces cerevisiae
Category: Metabolite Pathway / Metabolic

## Description
The biosynthesis of cardiolipin (CL) begins in the endoplasmic reticulum. Glycerone phosphate interacts with an NADPH resulting in the release of NADP and glycerol 3-phosphate. Glycerol 3-phosphate reacts with glycerol-3-phosphate O-acyltransferase resulting in the release of 1-acyl-sn-glycerol 3-phosphate (lysophosphatidic acid or LysoPA). The resulting compound reacts with an acyl-CoA via lysophosphatidate acyltransferase, resulting in the release of a phosphatidic acid (PA or 1,2-diacyl-sn-glycerol 3-phosphate). Phosphatidic acid is transported to the mitochondrial outer membrane. Once in, it gets transported into the mitochondrial inner membrane. The phosphatidic acid reacts with cytidine triphosphate through a phosphatidate cytidyltransferase resulting in the release of a CDP-diacylglycerol (CDP-DG). The resulting compound reacts with a glycerol 3-phosphate through a CDP-diacylglycerol-glycerol-3-phosphate 3-phosphatidyltransferase resulting in the release of cytidine monophosphate and phosphatidylglycerophosphate (PGP). PGP reacts with phosphatidylglycerophosphatase GEP4 resulting in the release of phosphatidylglycerol (PG). PG reacts with a CDP-DG through a cardiolipin synthase resulting in the release of CL and cytidine monophosphate. Cardiolipin remodelling begins with the removal of an acyl chain to form 1-monolysocardiolipin (1-MLCL) via the lipase Cld1p. This is followed by the enzyme Taz1p transferring an acyl chain from a phospholipid (e.g. phosphatidylcholine) to reform cardiolipin.

## Reactions
1. Hydrogen Ion + Glycerone phosphate + NADPH => NADP + Glycerol 3-phosphate
2. (2E)-Hexadecenoyl-CoA + Glycerol 3-phosphate => Coenzyme A + 1-palmitoylglycerol 3-phosphate; enzyme: Glycerol-3-phosphate O-acyltransferase (GPT2, SCT1)
3. Palmityl-CoA + 1-palmitoylglycerol 3-phosphate => Coenzyme A + PA(10:0/15:1(9Z)); enzyme: oleoyl-CoA: lysophosphatidate acyltransferase (LOA1, ALE1, TGL4, SLC1, TGL5)
4. Transport: PA(10:0/15:1(9Z)) [Endoplasmic Reticulum] => PA(10:0/15:1(9Z)) [Mitochondrial Outer Membrane]; transporter: ERMES COMPLEX (MMM1, MDM12, MDM10, MDM34)
5. Transport: PA(10:0/15:1(9Z)) [Mitochondrial Outer Membrane] => PA(10:0/15:1(9Z)) [Inner Membrane]; transporter: Ups1/Mdm35p heterodimer (UPS1, MDM35)
6. Cytidine triphosphate + PA(10:0/15:1(9Z)) + Hydrogen Ion => Pyrophosphate + CDP-DG(10:0/15:1(9Z)); enzyme: Phosphatidate cytidylyltransferase (CDS1, TAM41); EC 2.7.7.41
7. Glycerol 3-phosphate + CDP-DG(10:0/15:1(9Z)) => Cytidine monophosphate + PGP(16:0/16:0) + Hydrogen Ion; enzyme: CDP-diacylglycerol--glycerol-3-phosphate 3-phosphatidyltransferase (PGS1); EC 2.7.8.5
8. Water + PGP(16:0/16:0) => PG(16:0/16:0) + Phosphate; enzyme: Phosphatidylglycerophosphatase GEP4, mitochondrial (GEP4); EC 3.1.3.27
9. CDP-DG(16:0/25:1(9Z)) + PG(16:0/16:0) => Cytidine monophosphate + CL(10:0/15:1(9Z)/16:0/25:1(9Z)) + Hydrogen Ion; enzyme: Cardiolipin synthase (CMP-forming) (CRD1); EC 2.7.8.41
10. CL(10:0/15:1(9Z)/16:0/25:1(9Z)) => CL(10:0/15:1(9Z)/16:0/25:1(9Z)) (the change is not specified)
11. CL(10:0/15:1(9Z)/16:0/25:1(9Z)) => 1-MLCL(0:0/16:0/16:0/16:0); enzyme: lipase Cldp1 (CENPK1137D_3078)
12. 1-MLCL(0:0/16:0/16:0/16:0) => 2-MLCL(16:0/16:0/16:0/0:0)
13. 2-MLCL(16:0/16:0/16:0/0:0) => 2-MLCL(16:0/16:0/16:0/0:0) (the change is not specified)
14. 2-MLCL(16:0/16:0/16:0/0:0) => CL(10:0/15:1(9Z)/16:0/25:1(9Z)); enzyme: transacylase Taz1p (CENPK1137D_1833)

## Proteins
Glycerol-3-phosphate O-acyltransferase 2 (GPT2, P36148); Glycerol-3-phosphate O-acyltransferase 1 (SCT1, P32784); acyl-CoA:lyso-phospholipid acyltransferase (ALE1, Q08548); Probable 1-acyl-sn-glycerol-3-phosphate acyltransferase (SLC1, P33333); Lipase 4 (TGL4, P36165); Lysophosphatidic acid:oleoyl-CoA acyltransferase 1 (LOA1, Q06508); Lipase 5 (TGL5, Q12043); CDP-diacylglycerol--glycerol-3-phosphate 3-phosphatidyltransferase (PGS1, P25578); Phosphatidate cytidylyltransferase, mitochondrial (TAM41, P53230); Phosphatidylglycerophosphatase GEP4, mitochondrial (GEP4, P38812); Protein UPS1, mitochondrial (UPS1, Q05776); Mitochondrial distribution and morphology protein 34 (MDM34, P53083); Phosphatidate cytidylyltransferase (CDS1, P38221); Mitochondrial distribution and morphology protein 35 (MDM35, O60200); Maintenance of mitochondrial morphology protein 1 (MMM1, P41800); Mitochondrial distribution and morphology protein 10 (MDM10, P18409); Mitochondrial distribution and morphology protein 12 (MDM12, Q92328); Cardiolipin synthase (CMP-forming) (CRD1, Q07560); lipase Cldp1 (CENPK1137D_3078, N1P9W4); transacylase Taz1p (CENPK1137D_1833, N1NWI7)

## Metabolites
(2E)-Hexadecenoyl-CoA; 1-MLCL(0:0/16:0/16:0/16:0); 1-palmitoylglycerol 3-phosphate; 2-MLCL(16:0/16:0/16:0/0:0); CDP-DG(10:0/15:1(9Z)); CDP-DG(16:0/25:1(9Z)); CL(10:0/15:1(9Z)/16:0/25:1(9Z)); Coenzyme A; Cytidine monophosphate; Cytidine triphosphate; Glycerol 3-phosphate; Glycerone phosphate; Hydrogen Ion; NADP; NADPH; PA(10:0/15:1(9Z)); PG(16:0/16:0); PGP(16:0/16:0); Palmityl-CoA; Phosphate; Pyrophosphate; Water

## References
PMID 8196651, PMID 7961476, PMID 15210723, PMID 7476212, PMID 8789261, PMID 9169874, PMID 11544256, PMID 8196765, PMID 24374639, PMID 7608137, PMID 1332308, PMID 8972579, PMID 8203164